A KEGG organism pathway
Organism: Aggregatibacter actinomycetemcomitans 624 (Prokaryotes > Bacteria > other Gammaproteobacteria > Aggregatibacter)
Projected from a reference pathway through KEGG orthologs, so not all of it need apply to this organism.

Reactions
Chloroacetic acid => Glycolate. Chloroacetic acid + H2O <=> Glycolate + Hydrochloric acid (R05287, EC 3.8.1.2). Catalysed by 2-haloacid dehalogenase: ACT75_05325.
trans-3-Chloro-2-propene-1-ol => trans-3-Chloroallyl aldehyde. trans-3-Chloro-2-propene-1-ol + NAD+ <=> trans-3-Chloroallyl aldehyde + NADH + H+ (R05233, EC 1.1.1.1). Catalysed by S-(hydroxymethyl)glutathione dehydrogenase / alcohol dehydrogenase: ACT75_05650; acetaldehyde dehydrogenase / alcohol dehydrogenase: ACT75_02210.
cis-3-Chloro-2-propene-1-ol => cis-3-Chloroallyl aldehyde. cis-3-Chloro-2-propene-1-ol + NAD+ <=> cis-3-Chloroallyl aldehyde + NADH + H+ (R05234, EC 1.1.1.1). Catalysed by S-(hydroxymethyl)glutathione dehydrogenase / alcohol dehydrogenase: ACT75_05650; acetaldehyde dehydrogenase / alcohol dehydrogenase: ACT75_02210.

This pathway is Chloroalkane and chloroalkene degradation - Aggregatibacter actinomycetemcomitans 624.
KEGG pathway aact00625
Class: Metabolism > Xenobiotics biodegradation and metabolism
